A KEGG organism pathway
Organism: Penaeus vannamei (Pacific white shrimp) (Eukaryotes > Animals > other Arthropods > Crustaceans)
Genes are placed on KEGG's reference pathway by orthology. The organism may not use every step.

[Reaction sequence 1]
Step 1: alpha-D-Glucose => alpha-D-Glucose 6-phosphate. ATP + alpha-D-Glucose <=> ADP + alpha-D-Glucose 6-phosphate (R01786, EC 2.7.1.1). Catalysed by hexokinase: Hex-A (113805141), 113825393.
Step 2: alpha-D-Glucose 6-phosphate => D-Glucose 1-phosphate. D-Glucose 1-phosphate <=> alpha-D-Glucose 6-phosphate (R00959, EC 5.4.2.2). Catalysed by phosphoglucomutase: 113809016, Pgm1 (113809017); phosphoglucomutase / phosphopentomutase: 113805339, 113813040.
Step 3: D-Glucose 1-phosphate => UDP-glucose. UTP + D-Glucose 1-phosphate <=> Diphosphate + UDP-glucose (R00289, EC 2.7.7.9). Catalysed by UTP--glucose-1-phosphate uridylyltransferase: 113810483, 113828202.

[Reaction sequence 2]
Step 1: D-Mannose => D-Mannose 6-phosphate. ATP + D-Mannose <=> ADP + D-Mannose 6-phosphate (R01326, EC 2.7.1.1). Catalysed by hexokinase: Hex-A, 113825393.
Step 2: D-Mannose 6-phosphate <=> D-Mannose 1-phosphate (R01818, EC 5.4.2.8). Catalysed by phosphomannomutase: Pmm2 (138867549).
Step 3: D-Mannose 1-phosphate => GDP-mannose. GTP + D-Mannose 1-phosphate <=> Diphosphate + GDP-mannose (R00885, EC 2.7.7.13). Catalysed by mannose-1-phosphate guanylyltransferase: Gmppa (113813433), Gmppb (113828573).

[Reaction sequence 3]
Step 1: alpha-D-Galactose => alpha-D-Galactose 1-phosphate. ATP + alpha-D-Galactose <=> ADP + alpha-D-Galactose 1-phosphate (R01092, EC 2.7.1.6). Catalysed by galactokinase: 113806188.
Step 2: alpha-D-Galactose 1-phosphate => UDP-alpha-D-galactose. UDP-glucose + alpha-D-Galactose 1-phosphate <=> D-Glucose 1-phosphate + UDP-alpha-D-galactose (R00955, EC 2.7.7.12). Catalysed by UDPglucose--hexose-1-phosphate uridylyltransferase: Galt (113800270).

[Reaction sequence 4]
Step 1: GDP-mannose => GDP-4-dehydro-6-deoxy-D-mannose. GDP-mannose <=> GDP-4-dehydro-6-deoxy-D-mannose + H2O (R00888, EC 4.2.1.47). Catalysed by GDPmannose 4,6-dehydratase: Gmd (113818563).
Step 2: GDP-4-dehydro-6-deoxy-D-mannose => GDP-L-fucose. GDP-L-fucose + NADP+ <=> GDP-4-dehydro-6-deoxy-D-mannose + NADPH + H+ (R05692, EC 1.1.1.271). Catalysed by GDP-L-fucose synthase: Gmer (113803802).

[Reaction sequence 5]
Step 1: L-Fucose => L-Fucose 1-phosphate. ATP + L-Fucose <=> ADP + L-Fucose 1-phosphate (R03161, EC 2.7.1.52). Catalysed by fucokinase: 113811739.
Step 2: L-Fucose 1-phosphate => GDP-L-fucose. GTP + L-Fucose 1-phosphate <=> Diphosphate + GDP-L-fucose (R01951, EC 2.7.7.30). Catalysed by fucose-1-phosphate guanylyltransferase: 113817277.

[Reaction sequence 6 (genes listed for only part of it)]
Step 1: D-Fructose 6-phosphate => D-Glucosamine 6-phosphate. L-Glutamine + D-Fructose 6-phosphate <=> L-Glutamate + D-Glucosamine 6-phosphate (R00768, EC 2.6.1.16). Catalysed by glutamine---fructose-6-phosphate transaminase (isomerizing): 113802825.
Step 2: D-Glucosamine 6-phosphate => N-Acetyl-D-glucosamine 6-phosphate. Acetyl-CoA + D-Glucosamine 6-phosphate <=> CoA + N-Acetyl-D-glucosamine 6-phosphate (R02058, EC 2.3.1.4). Catalysed by glucosamine-phosphate N-acetyltransferase: Gnpnat (113815389).
Step 3: N-Acetyl-D-glucosamine 6-phosphate => N-Acetyl-alpha-D-glucosamine 1-phosphate. Reaction R08193. No gene is listed for this step.
Step 4: N-Acetyl-alpha-D-glucosamine 1-phosphate => UDP-N-acetyl-alpha-D-glucosamine. UTP + N-Acetyl-alpha-D-glucosamine 1-phosphate <=> Diphosphate + UDP-N-acetyl-alpha-D-glucosamine (R00416, EC 2.7.7.23). Catalysed by UDP-N-acetylglucosamine/UDP-N-acetylgalactosamine diphosphorylase: mmy (113824240).

[Reaction sequence 7 (genes listed for only part of it)]
Step 1: UDP-glucose => UDP-glucuronate. UDP-glucose + H2O + 2 NAD+ <=> UDP-glucuronate + 2 NADH + 2 H+ (R00286, EC 1.1.1.22). Catalysed by UDPglucose 6-dehydrogenase: sgl (113817433).
Step 2: UDP-glucuronate => UDP-D-xylose. UDP-glucuronate <=> UDP-D-xylose + CO2 (R01384, EC 4.1.1.35). Catalysed by UDP-glucuronate decarboxylase: Uxs (113803893).
Step 3: UDP-D-xylose <=> UDP-L-arabinose. Reaction R01473. No gene is listed for this step.

[Reaction sequence 8 (genes listed for only part of it)]
Step 1: myo-Inositol => D-Glucuronate. myo-Inositol + Oxygen <=> D-Glucuronate + H2O (R01184, EC 1.13.99.1). Catalysed by inositol oxygenase: Miox (113802460).
Step 2: D-Glucuronate => D-Glucuronate 1-phosphate. ATP + D-Glucuronate <=> ADP + D-Glucuronate 1-phosphate (R01476, EC 2.7.1.43). Catalysed by glucuronokinase: 113819706.
Step 3: D-Glucuronate 1-phosphate => UDP-glucuronate. Reaction R01381. No gene is listed for this step.

[Further reactions]
* N-Acetyl-D-mannosamine 6-phosphate => N-Acetylneuraminate 9-phosphate. N-Acetylneuraminate 9-phosphate + Orthophosphate <=> N-Acetyl-D-mannosamine 6-phosphate + Phosphoenolpyruvate + H2O (R04435, EC 2.5.1.56, 2.5.1.57). Catalysed by sialic acid synthase: NANS (113802701).
* N-Acetylneuraminate <=> CMP-N-acetylneuraminate. CTP + N-Acetylneuraminate <=> Diphosphate + CMP-N-acetylneuraminate (R01117, EC 2.7.7.43). Catalysed by N-acylneuraminate/3-deoxy-D-glycero-D-galacto-nononate cytidylyltransferase: Csas (113806787).
* N-Acetyl-alpha-D-galactosamine 1-phosphate => UDP-N-acetyl-D-galactosamine. UTP + N-Acetyl-alpha-D-galactosamine 1-phosphate <=> Diphosphate + UDP-N-acetyl-D-galactosamine (R10183, EC 2.7.7.83). Catalysed by UDP-N-acetylglucosamine/UDP-N-acetylgalactosamine diphosphorylase: mmy.
* D-Mannose 6-phosphate => 3-Deoxy-D-glycero-D-galacto-non-2-ulopyranosonate 9-phosphate. Phosphoenolpyruvate + D-Mannose 6-phosphate + H2O <=> 3-Deoxy-D-glycero-D-galacto-non-2-ulopyranosonate 9-phosphate + Orthophosphate (R11439, EC 2.5.1.132). Catalysed by sialic acid synthase: NANS.
* 3-Deoxy-D-glycero-D-galacto-non-2-ulopyranosonate => CMP-3-deoxy-D-glycero-D-galacto-non-2-ulopyranosonate. CTP + 3-Deoxy-D-glycero-D-galacto-non-2-ulopyranosonate <=> Diphosphate + CMP-3-deoxy-D-glycero-D-galacto-non-2-ulopyranosonate (R11441, EC 2.7.7.92). Catalysed by N-acylneuraminate/3-deoxy-D-glycero-D-galacto-nononate cytidylyltransferase: Csas.
* N-Acetyl-D-glucosamine => N-Acetyl-D-glucosamine 6-phosphate. ATP + N-Acetyl-D-glucosamine <=> ADP + N-Acetyl-D-glucosamine 6-phosphate (R01201, EC 2.7.1.59). Catalysed by N-acetylglucosamine kinase: Nagk (113804641).
* UDP-glucose <=> UDP-alpha-D-galactose (R00291, EC 5.1.3.2). Catalysed by UDP-glucose 4-epimerase: Gale (113802801), 113802806, 113817475.
* alpha-D-Glucose 6-phosphate <=> D-Fructose 6-phosphate (R13199, EC 5.3.1.9). Catalysed by glucose-6-phosphate isomerase: Pgi (113819923).
* D-Fructose => D-Fructose 6-phosphate. ATP + D-Fructose <=> ADP + D-Fructose 6-phosphate (R00760, EC 2.7.1.1). Catalysed by hexokinase: Hex-A, 113825393.
* D-Glucosamine => D-Glucosamine 6-phosphate. ATP + D-Glucosamine <=> ADP + D-Glucosamine 6-phosphate (R01961, EC 2.7.1.1). Catalysed by hexokinase: Hex-A, 113825393.
* N-Acetyl-D-galactosamine => N-Acetyl-alpha-D-galactosamine 1-phosphate. N-Acetyl-D-galactosamine + ATP <=> N-Acetyl-alpha-D-galactosamine 1-phosphate + ADP (R08967, EC 2.7.1.157). Catalysed by N-acetylgalactosamine kinase: Galk (113800813).

Name of this pathway: Biosynthesis of nucleotide sugars - Penaeus vannamei (Pacific white shrimp)
KEGG pathway pvm01250
Class: Pathway map

[Modules complete in this genome]
* UDP-Glc biosynthesis, Glc => UDP-Glc (M00549)
* UDP-Gal biosynthesis, Gal => UDP-Gal (M00554)
* GDP-L-Fuc biosynthesis, GDP-Man => GDP-L-Fuc (M01016)
* GDP-Man biosynthesis, Man => GDP-Man (M01015)
* GDP-L-Fuc biosynthesis, L-Fuc => GDP-L-Fuc (M01001)
